# Carbon fixation in photosynthetic organisms - Burkholderia mallei 23344
KEGG pathway bmal00710
Organism: Burkholderia mallei 23344 (Prokaryotes > Bacteria > Betaproteobacteria > Burkholderia)
Derived from the reference map by orthology, which does not show that the pathway is active here.
Class: Metabolism > Energy metabolism

[CAM (Crassulacean acid metabolism), dark (module M00168, complete in this genome)]
Step 1: Phosphoenolpyruvate + CO2 => Oxaloacetate. Orthophosphate + Oxaloacetate <=> H2O + Phosphoenolpyruvate + CO2 (R00345, EC 4.1.1.31). Catalysed by phosphoenolpyruvate carboxylase: DM55_2172.
Step 2: Oxaloacetate => (S)-Malate. (S)-Malate + NAD+ <=> Oxaloacetate + NADH + H+ (R00342, EC 1.1.1.37). Catalysed by malate dehydrogenase: mdh (DM55_3326).

[Reductive pentose phosphate cycle (Calvin cycle) (module M00165, partly present)]
Step 1: CO2 + D-Ribulose 1,5-bisphosphate => 3-Phospho-D-glycerate. Reaction R00024. No gene is listed for this step.
Step 2: 3-Phospho-D-glycerate => 3-Phospho-D-glyceroyl phosphate. ATP + 3-Phospho-D-glycerate <=> ADP + 3-Phospho-D-glyceroyl phosphate (R01512, EC 2.7.2.3). Catalysed by phosphoglycerate kinase: DM55_1690.
Step 3: 3-Phospho-D-glyceroyl phosphate => D-Glyceraldehyde 3-phosphate. D-Glyceraldehyde 3-phosphate + Orthophosphate + NAD+ <=> 3-Phospho-D-glyceroyl phosphate + NADH + H+ (R01061, EC 1.2.1.12). Catalysed by glyceraldehyde 3-phosphate dehydrogenase (phosphorylating): gap (DM55_662).
Step 4: D-Glyceraldehyde 3-phosphate <=> Glycerone phosphate (R01015, EC 5.3.1.1). Catalysed by triosephosphate isomerase (TIM): tpiA (DM55_2604).
Step 5: D-Glyceraldehyde 3-phosphate + Glycerone phosphate => D-Fructose 1,6-bisphosphate. D-Fructose 1,6-bisphosphate <=> Glycerone phosphate + D-Glyceraldehyde 3-phosphate (R01068, EC 4.1.2.13). Catalysed by fructose-bisphosphate aldolase, class II: fba (DM55_1692).
Step 6: D-Fructose 1,6-bisphosphate => D-Fructose 6-phosphate. D-Fructose 1,6-bisphosphate + H2O <=> D-Fructose 6-phosphate + Orthophosphate (R00762, EC 3.1.3.11). Catalysed by fructose-1,6-bisphosphatase I: DM55_1799.
Step 7: D-Fructose 6-phosphate + D-Glyceraldehyde 3-phosphate <=> D-Erythrose 4-phosphate + D-Xylulose 5-phosphate (R01067, EC 2.2.1.1). Catalysed by transketolase: DM55_273, DM55_274, tkt (DM55_663).
Step 8: D-Erythrose 4-phosphate + Glycerone phosphate => Sedoheptulose 1,7-bisphosphate. Sedoheptulose 1,7-bisphosphate <=> Glycerone phosphate + D-Erythrose 4-phosphate (R01829, EC 4.1.2.13). Catalysed by fructose-bisphosphate aldolase, class II: fba.
Step 9: From the product of step 7: D-Erythrose 4-phosphate + D-Fructose 6-phosphate => Sedoheptulose 7-phosphate + D-Glyceraldehyde 3-phosphate. Sedoheptulose 7-phosphate + D-Glyceraldehyde 3-phosphate <=> D-Erythrose 4-phosphate + D-Fructose 6-phosphate (R08575, EC 2.2.1.2). Catalysed by transaldolase: DM55_2502.
Step 10: From the product of step 8: Sedoheptulose 1,7-bisphosphate => Sedoheptulose 7-phosphate. Reaction R01845. No gene is listed for this step.
Step 11: Sedoheptulose 7-phosphate + D-Glyceraldehyde 3-phosphate <=> D-Ribose 5-phosphate + D-Xylulose 5-phosphate (R01641, EC 2.2.1.1). Catalysed by transketolase: DM55_273, DM55_274, tkt.
Step 12: D-Ribose 5-phosphate <=> D-Ribulose 5-phosphate (R01056, EC 5.3.1.6). Catalysed by ribose 5-phosphate isomerase A: rpiA (DM55_3110); ribose 5-phosphate isomerase B: rpiB (DM55_3967).
Step 13: From the product of step 11: D-Xylulose 5-phosphate => D-Ribulose 5-phosphate. D-Ribulose 5-phosphate <=> D-Xylulose 5-phosphate (R01529, EC 5.1.3.1). Catalysed by ribulose-phosphate 3-epimerase: rpe (DM55_4116).
Step 14: D-Ribulose 5-phosphate => D-Ribulose 1,5-bisphosphate. Reaction R01523. No gene is listed for this step.

[Further reactions]
* (S)-Malate <=> Pyruvate + CO2. (S)-Malate + NADP+ <=> Pyruvate + CO2 + NADPH + H+ (R00216, EC 1.1.1.40). Catalysed by malate dehydrogenase (oxaloacetate-decarboxylating)(NADP+): maeB (DM55_1343), DM55_669.

[Compounds on the reference map, across all species]
H2O; CO2; Pyruvate; Oxaloacetate; L-Alanine; L-Aspartate; Phosphoenolpyruvate; D-Fructose 6-phosphate; Glycerone phosphate; D-Ribose 5-phosphate; D-Glyceraldehyde 3-phosphate; (S)-Malate; 3-Phospho-D-glycerate; D-Ribulose 5-phosphate; D-Xylulose 5-phosphate; 3-Phospho-D-glyceroyl phosphate; D-Erythrose 4-phosphate; D-Fructose 1,6-bisphosphate; Sedoheptulose 1,7-bisphosphate; D-Ribulose 1,5-bisphosphate; Sedoheptulose 7-phosphate

[Modules complete in this genome]
* CAM (Crassulacean acid metabolism), dark (M00168)

[Related pathways]
* Glycolysis / Gluconeogenesis; Phenylalanine, tyrosine and tryptophan biosynthesis; Glyoxylate and dicarboxylate metabolism; Other carbon fixation pathways
